Histidine Biosynthesis in Ruegeria pomeroyi
Subsystem of Silicibacter pomeroyi DSS-3 SEED model (ModelSEED/ProjectNotebooks), a genome-scale metabolic model of Ruegeria pomeroyi. It holds 8 reactions and 9 genes.

- 2-Oxoglutarate + L-histidinol-phosphate ⇌ L-Glutamate + imidazole acetol-phosphate in the cytosol. 5-Amino-2-oxopentanoate:2-oxoglutarate aminotransferase (EC 2.6.1.9), encoded by peg.3550.
- NAD + L-Histidinol ⇌ NADH + H+ + L-Histidinal in the cytosol. L-Histidinol:NAD+ oxidoreductase (EC 1.1.1.23), encoded by peg.68.
- H2O + NAD + L-Histidinal ⇌ NADH + 2 H+ + L-Histidine in the cytosol. L-Histidinal:NAD+ oxidoreductase (EC 1.1.1.23), encoded by peg.68.
- ATP + PRPP → PPi + Phosphoribosyl-ATP in the cytosol. 1-(5-Phospho-D-ribosyl)-ATP:pyrophosphate phosphoribosyl-transferase (EC 2.4.2.17), encoded by peg.574 and peg.575.
- H2O + Phosphoribosyl-ATP → PPi + Phosphoribosyl-AMP in the cytosol. Phosphoribosyl-ATP pyrophosphohydrolase (EC 3.6.1.31), encoded by peg.1573 and peg.2092.
- H2O + Phosphoribosyl-AMP ⇌ phosphoribosylformiminoaicar-phosphate in the cytosol. 1-(5-phospho-D-ribosyl)-AMP 1,6-hydrolase (EC 3.5.4.19), encoded by peg.1573 and peg.2092.
- L-Glutamine + phosphoribulosylformimino-AICAR-phosphate → L-Glutamate + H+ + D-erythro-imidazol-glycerol-phosphate + AICAR in the cytosol. Imidazole-glycerol-3-phosphate synthase (EC 2.4.2.-), encoded by peg.1574 and peg.1580.
- D-erythro-imidazol-glycerol-phosphate → H2O + imidazole acetol-phosphate in the cytosol. D-erythro-1-(Imidazol-4-yl)glycerol 3-phosphate hydro-lyase (EC 4.2.1.19), encoded by peg.1581.

Genes: peg.3550, peg.68, peg.574, peg.575, peg.1573, peg.2092, peg.1581, peg.1574, peg.1580